Chlorocyclohexane and chlorobenzene degradation in Bacillus coagulans 36D1
Subsystem of Path2Models BMID000000141811, a genome-scale metabolic model of Bacillus coagulans 36D1. It holds 1 reaction and 1 gene.
The model assigns no subsystems; reactions are grouped by the KEGG pathway of their KEGG reaction, so a group may be only a fragment of its pathway. Arrows are two-way because the pipeline did not curate directions.

reaction | equation | compartment | EC | gene rule | PMID
Chloroacetic acid halidohydrolase | H(+) + glycolate + Cl(-) <-> chloroacetate + H2O | intracellular | 3.8.1.10, 3.8.1.2, 3.8.1.3, 3.8.1.9 | MetaCyc_GH5A_2034_MONOMER | -